A KEGG organism pathway
Organism: Paenibacillus polymyxa SQR-21 (Prokaryotes > Bacteria > Bacilli > Paenibacillus)
Derived from the reference map by orthology, which does not show that the pathway is active here.

Reaction sequence 1
1) beta-D-Glucose 6-phosphate => D-Glucono-1,5-lactone 6-phosphate. beta-D-Glucose 6-phosphate + NADP+ <=> D-Glucono-1,5-lactone 6-phosphate + NADPH + H+ (R02736, EC 1.1.1.363, 1.1.1.49). Catalysed by glucose-6-phosphate 1-dehydrogenase: zwf (PPSQR21_021140), PPSQR21_042240. Alternatively: beta-D-Glucose 6-phosphate + NAD+ <=> D-Glucono-1,5-lactone 6-phosphate + NADH + H+ (R10907, EC 1.1.1.363). Catalysed by glucose-6-phosphate 1-dehydrogenase: zwf, PPSQR21_042240.
2) D-Glucono-1,5-lactone 6-phosphate => 6-Phospho-D-gluconate. D-Glucono-1,5-lactone 6-phosphate + H2O <=> 6-Phospho-D-gluconate (R02035, EC 3.1.1.31). Catalysed by 6-phosphogluconolactonase: PPSQR21_004970, PPSQR21_021190.
3) 6-Phospho-D-gluconate => D-Ribulose 5-phosphate. 6-Phospho-D-gluconate + NADP+ <=> D-Ribulose 5-phosphate + CO2 + NADPH + H+ (R01528, EC 1.1.1.44). Catalysed by 6-phosphogluconate dehydrogenase: gnd (PPSQR21_021150), PPSQR21_031260. Alternatively: 6-Phospho-D-gluconate + NAD+ <=> D-Ribulose 5-phosphate + CO2 + NADH + H+ (R10221, EC 1.1.1.343). Catalysed by 6-phosphogluconate dehydrogenase: gnd, PPSQR21_031260.
4) D-Ribulose 5-phosphate <=> D-Xylulose 5-phosphate (R01529, EC 5.1.3.1). Catalysed by ribulose-phosphate 3-epimerase: rpe (PPSQR21_030740).
5) From the product of step 3: D-Ribulose 5-phosphate <=> D-Ribose 5-phosphate. D-Ribose 5-phosphate <=> D-Ribulose 5-phosphate (R01056, EC 5.3.1.6). Catalysed by ribose 5-phosphate isomerase A: rpiA (PPSQR21_018880).
6) D-Ribose 5-phosphate + D-Xylulose 5-phosphate <=> Sedoheptulose 7-phosphate + D-Glyceraldehyde 3-phosphate. Sedoheptulose 7-phosphate + D-Glyceraldehyde 3-phosphate <=> D-Ribose 5-phosphate + D-Xylulose 5-phosphate (R01641, EC 2.2.1.1). Catalysed by transketolase: tktA (PPSQR21_013400), PPSQR21_042010, PPSQR21_042020.
7) Sedoheptulose 7-phosphate + D-Glyceraldehyde 3-phosphate <=> D-Erythrose 4-phosphate + D-Fructose 6-phosphate (R08575, EC 2.2.1.2). Catalysed by transaldolase: mipB (PPSQR21_018810).
8) D-Erythrose 4-phosphate + D-Xylulose 5-phosphate <=> D-Fructose 6-phosphate + D-Glyceraldehyde 3-phosphate. D-Fructose 6-phosphate + D-Glyceraldehyde 3-phosphate <=> D-Erythrose 4-phosphate + D-Xylulose 5-phosphate (R01067, EC 2.2.1.1). Catalysed by transketolase: tktA, PPSQR21_042010, PPSQR21_042020.
9) D-Fructose 6-phosphate <=> alpha-D-Glucose 6-phosphate. alpha-D-Glucose 6-phosphate <=> D-Fructose 6-phosphate (R13199, EC 5.3.1.9). Catalysed by glucose-6-phosphate isomerase: pgi (PPSQR21_013430).
10) alpha-D-Glucose 6-phosphate <=> beta-D-Glucose 6-phosphate (R02739, EC 5.3.1.9). Catalysed by glucose-6-phosphate isomerase: pgi.

Reaction sequence 2
1) alpha-D-Glucose => alpha-D-Glucose 6-phosphate. ATP + alpha-D-Glucose <=> ADP + alpha-D-Glucose 6-phosphate (R01786, EC 2.7.1.2). Catalysed by glucokinase: nagC (PPSQR21_001780), PPSQR21_003470.
2) alpha-D-Glucose 6-phosphate <=> D-Fructose 6-phosphate. Reaction R13199 (pgi), as in step 9 of reaction sequence 1.
3) D-Fructose 6-phosphate => D-Fructose 1,6-bisphosphate. ATP + D-Fructose 6-phosphate <=> ADP + D-Fructose 1,6-bisphosphate (R00756, EC 2.7.1.11). Catalysed by 6-phosphofructokinase 1: pfkA (PPSQR21_017780).
4) D-Fructose 1,6-bisphosphate <=> Glycerone phosphate + D-Glyceraldehyde 3-phosphate (R01068, EC 4.1.2.13). Catalysed by fructose-bisphosphate aldolase, class II: fba (PPSQR21_001360).
5) Glycerone phosphate <=> D-Glyceraldehyde 3-phosphate. D-Glyceraldehyde 3-phosphate <=> Glycerone phosphate (R01015, EC 5.3.1.1). Catalysed by triosephosphate isomerase (TIM): tpiA (PPSQR21_001900).
6) D-Glyceraldehyde 3-phosphate <=> 3-Phospho-D-glyceroyl phosphate. D-Glyceraldehyde 3-phosphate + Orthophosphate + NAD+ <=> 3-Phospho-D-glyceroyl phosphate + NADH + H+ (R01061, EC 1.2.1.12). Catalysed by glyceraldehyde 3-phosphate dehydrogenase (phosphorylating): gapA (PPSQR21_001880).
7) 3-Phospho-D-glyceroyl phosphate <=> 3-Phospho-D-glycerate. ATP + 3-Phospho-D-glycerate <=> ADP + 3-Phospho-D-glyceroyl phosphate (R01512, EC 2.7.2.3). Catalysed by phosphoglycerate kinase: pgk (PPSQR21_001890).
8) 3-Phospho-D-glycerate <=> 2-Phospho-D-glycerate. 2-Phospho-D-glycerate <=> 3-Phospho-D-glycerate (R01518, EC 5.4.2.11, 5.4.2.12). Catalysed by 2,3-bisphosphoglycerate-dependent phosphoglycerate mutase: sixA (PPSQR21_023250), gpmA (PPSQR21_049180), PPSQR21_050930; 2,3-bisphosphoglycerate-independent phosphoglycerate mutase: gpmI (PPSQR21_001910).
9) 2-Phospho-D-glycerate <=> Phosphoenolpyruvate. 2-Phospho-D-glycerate <=> Phosphoenolpyruvate + H2O (R00658, EC 4.2.1.11). Catalysed by enolase 1/2/3: eno (PPSQR21_001920).
10) Phosphoenolpyruvate => Pyruvate. ATP + Pyruvate <=> ADP + Phosphoenolpyruvate (R00200, EC 2.7.1.40). Catalysed by pyruvate kinase: pykF (PPSQR21_002950), PPSQR21_016640.

Reaction sequence 3
1) Acetyl-CoA + Oxaloacetate <=> Citrate. Citrate + CoA <=> Acetyl-CoA + H2O + Oxaloacetate (R00351, EC 2.3.3.1, 2.3.3.5). Catalysed by citrate synthase: gltA (PPSQR21_016740).
2) Citrate => Isocitrate. Citrate <=> cis-Aconitate + H2O (R01325, EC 4.2.1.3). Catalysed by aconitate hydratase: acnA (PPSQR21_007730). Then: Isocitrate <=> cis-Aconitate + H2O (R01900, EC 4.2.1.3). Catalysed by aconitate hydratase: acnA. Alternatively: Citrate <=> Isocitrate (R01324, EC 4.2.1.3). Catalysed by aconitate hydratase: acnA.
3) Isocitrate => 2-Oxoglutarate. Isocitrate + NADP+ <=> Oxalosuccinate + NADPH + H+ (R01899, EC 1.1.1.42). Catalysed by isocitrate dehydrogenase: icd (PPSQR21_016750). Then: Oxalosuccinate <=> 2-Oxoglutarate + CO2 (R00268, EC 1.1.1.42). Catalysed by isocitrate dehydrogenase: icd. Alternatively: Isocitrate + NADP+ <=> 2-Oxoglutarate + CO2 + NADPH + H+ (R00267, EC 1.1.1.42). Catalysed by isocitrate dehydrogenase: icd.
4) 2-Oxoglutarate + Enzyme N6-(lipoyl)lysine => [Dihydrolipoyllysine-residue succinyltransferase] S-succinyldihydrolipoyllysine. 2-Oxoglutarate + Thiamin diphosphate <=> 3-Carboxy-1-hydroxypropyl-ThPP + CO2 (R00621, EC 1.2.4.2). Catalysed by 2-oxoglutarate dehydrogenase E1 component: sucA (PPSQR21_014260). Then: 3-Carboxy-1-hydroxypropyl-ThPP + Enzyme N6-(lipoyl)lysine <=> [Dihydrolipoyllysine-residue succinyltransferase] S-succinyldihydrolipoyllysine + Thiamin diphosphate (R03316, EC 1.2.4.2). Catalysed by 2-oxoglutarate dehydrogenase E1 component: sucA. Alternatively: 2-Oxoglutarate + Enzyme N6-(lipoyl)lysine <=> [Dihydrolipoyllysine-residue succinyltransferase] S-succinyldihydrolipoyllysine + CO2 (R01700, EC 1.2.4.2). Catalysed by 2-oxoglutarate dehydrogenase E1 component: sucA.
5) [Dihydrolipoyllysine-residue succinyltransferase] S-succinyldihydrolipoyllysine => Succinyl-CoA + Enzyme N6-(dihydrolipoyl)lysine. Succinyl-CoA + Enzyme N6-(dihydrolipoyl)lysine <=> CoA + [Dihydrolipoyllysine-residue succinyltransferase] S-succinyldihydrolipoyllysine (R02570, EC 2.3.1.61). Catalysed by 2-oxoglutarate dehydrogenase E2 component (dihydrolipoamide succinyltransferase): aceF (PPSQR21_014270).
6) Enzyme N6-(dihydrolipoyl)lysine => Enzyme N6-(lipoyl)lysine. Enzyme N6-(dihydrolipoyl)lysine + NAD+ <=> Enzyme N6-(lipoyl)lysine + NADH + H+ (R07618, EC 1.8.1.4). Catalysed by dihydrolipoyl dehydrogenase: lpd (PPSQR21_006500), PPSQR21_026900, PPSQR21_029800.
7) Succinyl-CoA <=> Succinate. ATP + Succinate + CoA <=> ADP + Orthophosphate + Succinyl-CoA (R00405, EC 6.2.1.5). Catalysed by succinyl-CoA synthetase alpha subunit: sucD (PPSQR21_019540); succinyl-CoA synthetase beta subunit: sucC (PPSQR21_019530).
8) Succinate <=> Fumarate. Quinone + Succinate <=> Hydroquinone + Fumarate (R02164, EC 1.3.5.1). Catalysed by succinate dehydrogenase flavoprotein subunit: sdhA (PPSQR21_041080); succinate dehydrogenase iron-sulfur subunit: frdB (PPSQR21_041070); succinate dehydrogenase cytochrome b subunit: sdhC (PPSQR21_041090).
9) Fumarate <=> (S)-Malate. (S)-Malate <=> Fumarate + H2O (R01082, EC 4.2.1.2). Catalysed by fumarate hydratase, class II: fumC (PPSQR21_026040).
10) (S)-Malate => Oxaloacetate. (S)-Malate + NAD+ <=> Oxaloacetate + NADH + H+ (R00342, EC 1.1.1.37). Catalysed by malate dehydrogenase: PPSQR21_016760. Alternatively: (S)-Malate + Quinone <=> Oxaloacetate + Hydroquinone (R00361, EC 1.1.5.4). Catalysed by malate dehydrogenase (quinone): PPSQR21_050960.

Reaction sequence 4
1) D-Ribulose 5-phosphate + Formaldehyde <=> D-arabino-Hex-3-ulose 6-phosphate (R05338, EC 4.1.2.43). Catalysed by 3-hexulose-6-phosphate synthase: sgbH (PPSQR21_049250).
2) D-arabino-Hex-3-ulose 6-phosphate <=> D-Fructose 6-phosphate (R05339, EC 5.3.1.27). Catalysed by 6-phospho-3-hexuloisomerase: gutQ (PPSQR21_049260).
3) D-Fructose 6-phosphate => D-Fructose 1,6-bisphosphate. Reaction R00756 (pfkA), as in step 3 of reaction sequence 2.
4) D-Fructose 1,6-bisphosphate <=> D-Glyceraldehyde 3-phosphate. Reaction R01068 (fba), as in step 4 of reaction sequence 2.

Reaction sequence 5
1) Glycine + Lipoylprotein <=> [Protein]-S8-aminomethyldihydrolipoyllysine + CO2 (R03425, EC 1.4.4.2). Catalysed by glycine cleavage system P protein (glycine dehydrogenase) subunit 1: gcvP (PPSQR21_037800); glycine cleavage system P protein (glycine dehydrogenase) subunit 2: PPSQR21_037810.
2) [Protein]-S8-aminomethyldihydrolipoyllysine + Tetrahydrofolate <=> Dihydrolipoylprotein + 5,10-Methylenetetrahydrofolate + Ammonia (R04125, EC 2.1.2.10). Catalysed by glycine cleavage system T protein (aminomethyltransferase): gcvT (PPSQR21_037790).
3) Dihydrolipoylprotein => Lipoylprotein. Dihydrolipoylprotein + NAD+ <=> Lipoylprotein + NADH + H+ (R03815, EC 1.8.1.4). Catalysed by dihydrolipoyl dehydrogenase: lpd, PPSQR21_026900, PPSQR21_029800.
4) From the substrate of step 2: Glycine + Tetrahydrofolate => Ammonia + 5,10-Methylenetetrahydrofolate. Glycine + Tetrahydrofolate + NAD+ <=> 5,10-Methylenetetrahydrofolate + Ammonia + CO2 + NADH + H+ (R01221, EC 1.4.1.27). Catalysed by glycine cleavage system P protein (glycine dehydrogenase) subunit 1: gcvP; glycine cleavage system P protein (glycine dehydrogenase) subunit 2: PPSQR21_037810; dihydrolipoyl dehydrogenase: lpd, PPSQR21_026900, PPSQR21_029800; glycine cleavage system T protein (aminomethyltransferase): gcvT; glycine cleavage system H protein: gcvH (PPSQR21_037780).

Reaction sequence 6
1) 3-Phospho-D-glycerate => 3-Phosphonooxypyruvate. 3-Phospho-D-glycerate + NAD+ <=> 3-Phosphonooxypyruvate + NADH + H+ (R01513, EC 1.1.1.95). Catalysed by D-3-phosphoglycerate dehydrogenase / 2-oxoglutarate reductase: PPSQR21_029370.
2) 3-Phosphonooxypyruvate => O-Phospho-L-serine. O-Phospho-L-serine + 2-Oxoglutarate <=> 3-Phosphonooxypyruvate + L-Glutamate (R04173, EC 2.6.1.52). Catalysed by phosphoserine aminotransferase: serC (PPSQR21_015550).
3) O-Phospho-L-serine => L-Serine. O-Phospho-L-serine + H2O <=> L-Serine + Orthophosphate (R00582, EC 3.1.3.3). Catalysed by phosphoserine phosphatase: PPSQR21_027260.

Reaction sequence 7
1) L-Serine => O-Acetyl-L-serine. L-Serine + Acetyl-CoA <=> O-Acetyl-L-serine + CoA (R00586, EC 2.3.1.30). Catalysed by serine O-acetyltransferase: cysE (PPSQR21_013080), PPSQR21_045570.
2) O-Acetyl-L-serine + Hydrogen sulfide => L-Cysteine. O-Acetyl-L-serine + Hydrogen sulfide <=> L-Cysteine + Acetate (R00897, EC 2.5.1.47). Catalysed by cysteine synthase: cysK (PPSQR21_000640), PPSQR21_009350.

Reaction sequence 8
1) Acetyl-CoA <=> Acetyl phosphate. Acetyl-CoA + Orthophosphate <=> CoA + Acetyl phosphate (R00230, EC 2.3.1.8). Catalysed by putative phosphotransacetylase: pduL (PPSQR21_020500).
2) Acetyl phosphate <=> Acetate. ATP + Acetate <=> ADP + Acetyl phosphate (R00315, EC 2.7.2.1). Catalysed by acetate kinase: ackA (PPSQR21_028620).

Reaction sequence 9 (genes listed for only part of it)
1) CO2 + D-Ribulose 1,5-bisphosphate => 3-Phospho-D-glycerate. Reaction R00024. No gene is listed for this step.
2) 3-Phospho-D-glycerate <=> 3-Phospho-D-glyceroyl phosphate. Reaction R01512 (pgk), as in step 7 of reaction sequence 2.
3) 3-Phospho-D-glyceroyl phosphate <=> D-Glyceraldehyde 3-phosphate. Reaction R01061 (gapA), as in step 6 of reaction sequence 2.
4) D-Glyceraldehyde 3-phosphate <=> Glycerone phosphate. Reaction R01015 (tpiA), as in step 5 of reaction sequence 2.
5) D-Glyceraldehyde 3-phosphate + Glycerone phosphate <=> D-Fructose 1,6-bisphosphate. Reaction R01068 (fba), as in step 4 of reaction sequence 2.
6) D-Fructose 1,6-bisphosphate => D-Fructose 6-phosphate. D-Fructose 1,6-bisphosphate + H2O <=> D-Fructose 6-phosphate + Orthophosphate (R00762, EC 3.1.3.11). Catalysed by fructose-1,6-bisphosphatase II: glpX (PPSQR21_022600).
7) D-Fructose 6-phosphate + D-Glyceraldehyde 3-phosphate <=> D-Erythrose 4-phosphate + D-Xylulose 5-phosphate. Reaction R01067 (tktA, PPSQR21_042010, PPSQR21_042020), as in step 8 of reaction sequence 1.
8) D-Erythrose 4-phosphate + Glycerone phosphate => Sedoheptulose 1,7-bisphosphate. Sedoheptulose 1,7-bisphosphate <=> Glycerone phosphate + D-Erythrose 4-phosphate (R01829, EC 4.1.2.13). Catalysed by fructose-bisphosphate aldolase, class II: fba.
9) From the product of step 7: D-Erythrose 4-phosphate + D-Fructose 6-phosphate <=> Sedoheptulose 7-phosphate + D-Glyceraldehyde 3-phosphate. Reaction R08575 (mipB), as in step 7 of reaction sequence 1.
10) From the product of step 8: Sedoheptulose 1,7-bisphosphate => Sedoheptulose 7-phosphate. Reaction R01845. No gene is listed for this step.
11) Sedoheptulose 7-phosphate + D-Glyceraldehyde 3-phosphate <=> D-Ribose 5-phosphate + D-Xylulose 5-phosphate. Reaction R01641 (tktA, PPSQR21_042010, PPSQR21_042020), as in step 6 of reaction sequence 1.
12) D-Ribose 5-phosphate <=> D-Ribulose 5-phosphate. Reaction R01056 (rpiA), as in step 5 of reaction sequence 1.
13) From the product of step 11: D-Xylulose 5-phosphate <=> D-Ribulose 5-phosphate. Reaction R01529 (rpe), as in step 4 of reaction sequence 1.
14) D-Ribulose 5-phosphate => D-Ribulose 1,5-bisphosphate. Reaction R01523. No gene is listed for this step.

Reaction sequence 10 (genes listed for only part of it)
1) D-Gluconic acid => 2-Dehydro-3-deoxy-D-gluconate. Reaction R01538. No gene is listed for this step.
2) 2-Dehydro-3-deoxy-D-gluconate => 2-Dehydro-3-deoxy-6-phospho-D-gluconate. ATP + 2-Dehydro-3-deoxy-D-gluconate <=> ADP + 2-Dehydro-3-deoxy-6-phospho-D-gluconate (R01541, EC 2.7.1.45). Catalysed by 2-dehydro-3-deoxygluconokinase: PPSQR21_048810.
3) 2-Dehydro-3-deoxy-6-phospho-D-gluconate <=> D-Glyceraldehyde 3-phosphate + Pyruvate (R05605, EC 4.1.2.14). Catalysed by 2-dehydro-3-deoxyphosphogluconate aldolase / (4S)-4-hydroxy-2-oxoglutarate aldolase: eda (PPSQR21_048790).
4) D-Glyceraldehyde 3-phosphate <=> 3-Phospho-D-glyceroyl phosphate. Reaction R01061 (gapA), as in step 6 of reaction sequence 2.
5) 3-Phospho-D-glyceroyl phosphate <=> 3-Phospho-D-glycerate. Reaction R01512 (pgk), as in step 7 of reaction sequence 2.

Further reactions
* Acetyl-CoA => Malonyl-CoA. ATP + Acetyl-CoA + HCO3- <=> ADP + Orthophosphate + Malonyl-CoA (R00742, EC 6.4.1.2). Catalysed by acetyl-CoA carboxylase, biotin carboxylase subunit: PPSQR21_030040; acetyl-CoA carboxylase carboxyl transferase subunit alpha: accA (PPSQR21_016630); acetyl-CoA carboxylase carboxyl transferase subunit beta: accD (PPSQR21_016620); acetyl-CoA carboxylase biotin carboxyl carrier protein: accB (PPSQR21_030050).
* Acetoacetyl-CoA <=> Acetyl-CoA. 2 Acetyl-CoA <=> CoA + Acetoacetyl-CoA (R00238, EC 2.3.1.9). Catalysed by acetyl-CoA C-acetyltransferase: paaJ (PPSQR21_012360).
* Acetyl-CoA <=> Pyruvate. 2 Reduced ferredoxin + Acetyl-CoA + CO2 + 2 H+ <=> 2 Oxidized ferredoxin + Pyruvate + CoA (R01196, EC 1.2.7.1). Catalysed by pyruvate ferredoxin oxidoreductase alpha subunit: porA (PPSQR21_029530); pyruvate ferredoxin oxidoreductase gamma subunit: porG (PPSQR21_029540).
* Phosphoenolpyruvate => Oxaloacetate. Orthophosphate + Oxaloacetate <=> H2O + Phosphoenolpyruvate + CO2 (R00345, EC 4.1.1.31). Catalysed by phosphoenolpyruvate carboxylase: ppc (PPSQR21_044780).
* Hydrogen peroxide => Oxygen. 2 Hydrogen peroxide <=> Oxygen + 2 H2O (R00009, EC 1.11.1.6). Catalysed by catalase: katE (PPSQR21_025900).
* Glycine => L-Serine. 5,10-Methylenetetrahydrofolate + Glycine + H2O <=> Tetrahydrofolate + L-Serine (R00945, EC 2.1.2.1). Catalysed by glycine hydroxymethyltransferase: glyA (PPSQR21_047170).
* (S)-Malate <=> Pyruvate. (S)-Malate + NAD+ <=> Pyruvate + CO2 + NADH + H+ (R00214, EC 1.1.1.38). Catalysed by malate dehydrogenase (oxaloacetate-decarboxylating): sfcA (PPSQR21_013780), PPSQR21_031550, PPSQR21_034260, PPSQR21_039720.
* Acetate => Acetyl-CoA. ATP + Acetate + CoA <=> AMP + Diphosphate + Acetyl-CoA (R00235, EC 6.2.1.1). Catalysed by acetyl-CoA synthetase: acs (PPSQR21_023680), PPSQR21_031140.
* CO2 => Formate. CO2 + Hydrogen <=> Formate (R12754, EC 1.17.98.5). Catalysed by formate dehydrogenase (hydrogenase) / hydrogen-dependent carbon dioxide reductase: PPSQR21_028330; iron hydrogenase HydA2: PPSQR21_028350; FeS-containing electron transfer protein: hycB (PPSQR21_028340), PPSQR21_028360.
* Formate + Tetrahydrofolate => 10-Formyltetrahydrofolate. Tetrahydrofolate + Formate + ATP <=> ADP + Orthophosphate + 10-Formyltetrahydrofolate (R00943, EC 6.3.4.3). Catalysed by formate--tetrahydrofolate ligase: mIS1 (PPSQR21_012780).
* 10-Formyltetrahydrofolate => 5,10-Methenyltetrahydrofolate. 5,10-Methenyltetrahydrofolate + H2O <=> 10-Formyltetrahydrofolate + H+ (R01655, EC 3.5.4.9). Catalysed by methylenetetrahydrofolate dehydrogenase (NADP+) / methenyltetrahydrofolate cyclohydrolase: folD (PPSQR21_009160), PPSQR21_029980; methenyltetrahydrofolate cyclohydrolase: PPSQR21_009150.
* 5,10-Methenyltetrahydrofolate => 5,10-Methylenetetrahydrofolate. 5,10-Methylenetetrahydrofolate + NADP+ <=> 5,10-Methenyltetrahydrofolate + NADPH (R01220, EC 1.5.1.5). Catalysed by methylenetetrahydrofolate dehydrogenase (NADP+) / methenyltetrahydrofolate cyclohydrolase: folD, PPSQR21_029980.
* D-Ribose 5-phosphate <=> 5-Phospho-alpha-D-ribose 1-diphosphate. ATP + D-Ribose 5-phosphate <=> AMP + 5-Phospho-alpha-D-ribose 1-diphosphate (R01049, EC 2.7.6.1). Catalysed by ribose-phosphate pyrophosphokinase: prsA (PPSQR21_000380).
* (Z)-But-2-ene-1,2,3-tricarboxylate <=> (2S,3R)-3-Hydroxybutane-1,2,3-tricarboxylate. (2S,3R)-3-Hydroxybutane-1,2,3-tricarboxylate <=> (Z)-But-2-ene-1,2,3-tricarboxylate + H2O (R04425, EC 4.2.1.99). Catalysed by aconitate hydratase A / 2-methylisocitrate dehydratase: acnA.
* Pyruvate => Acetyl-CoA. Pyruvate + CoA + NAD+ <=> Acetyl-CoA + CO2 + NADH + H+ (R00209, EC 1.2.1.104). Catalysed by pyruvate dehydrogenase E1 component subunit alpha: acoA (PPSQR21_026930); pyruvate dehydrogenase E1 component subunit beta: acoB (PPSQR21_026920); dihydrolipoyl dehydrogenase: lpd, PPSQR21_026900, PPSQR21_029800; pyruvate dehydrogenase E2 component (dihydrolipoyllysine-residue acetyltransferase): PPSQR21_026910.
* Crotonoyl-CoA => Butanoyl-CoA. Butanoyl-CoA + NAD+ <=> Crotonoyl-CoA + NADH + H+ (R01171, EC 1.3.1.44). Catalysed by enoyl-[acyl-carrier protein] reductase / trans-2-enoyl-CoA reductase (NAD+): PPSQR21_017360, PPSQR21_037240.
* (S)-3-Hydroxybutanoyl-CoA <=> Acetoacetyl-CoA. (S)-3-Hydroxybutanoyl-CoA + NADP+ <=> Acetoacetyl-CoA + NADPH + H+ (R01976, EC 1.1.1.157). Catalysed by 3-hydroxybutyryl-CoA dehydrogenase: fadB (PPSQR21_028630).
* 2-Oxoglutarate => Succinyl-CoA. 2-Oxoglutarate + CoA + NAD+ <=> Succinyl-CoA + CO2 + NADH + H+ (R08549, EC 1.2.1.105). Catalysed by 2-oxoglutarate dehydrogenase E1 component: sucA; dihydrolipoyl dehydrogenase: lpd, PPSQR21_026900, PPSQR21_029800; 2-oxoglutarate dehydrogenase E2 component (dihydrolipoamide succinyltransferase): aceF.
* alpha-D-Glucose 6-phosphate <=> beta-D-Fructose 6-phosphate (R02740, EC 5.3.1.9). Catalysed by glucose-6-phosphate isomerase: pgi.
* L-Serine => Ammonia + Pyruvate. L-Serine <=> Pyruvate + Ammonia (R00220, EC 4.3.1.17, 4.3.1.19). Catalysed by L-serine dehydratase: sdaA (PPSQR21_003930), PPSQR21_003940; threonine dehydratase: ilvA (PPSQR21_008550).
* Formate => CO2. Formate + NAD+ <=> H+ + CO2 + NADH (R00519, EC 1.17.1.9). Catalysed by formate dehydrogenase major subunit: PPSQR21_035030.
* D-Gluconic acid => 6-Phospho-D-gluconate. ATP + D-Gluconic acid <=> ADP + 6-Phospho-D-gluconate (R01737, EC 2.7.1.12). Catalysed by gluconokinase: xylB (PPSQR21_004580), PPSQR21_050790.
* Formaldehyde => Formate. S-(Hydroxymethyl)glutathione + NAD+ <=> S-Formylglutathione + NADH + H+ (R06983, EC 1.1.1.284). Catalysed by S-(hydroxymethyl)glutathione dehydrogenase / alcohol dehydrogenase: PPSQR21_050400.

Name of this pathway: Carbon metabolism - Paenibacillus polymyxa SQR-21
KEGG pathway ppq01200
Class: Pathway map

Carbon metabolism is the most basic aspect of life. This map presents an overall view of central carbon metabolism, where the number of carbons is shown for each compound denoted by a circle, excluding a cofactor (CoA, CoM, THF, or THMPT) that is replaced by an asterisk. The map contains carbon utilization pathways of glycolysis (map00010), pentose phosphate pathway (map00030), and citrate cycle (map00020), and six known carbon fixation pathways (map00710 and map00720) as well as some pathways of methane metabolism (map00680). The six carbon fixation pathways are: (1) reductive pentose phosphate cycle (Calvin cycle) in plants and cyanobacteria that perform oxygenic photosynthesis, (2) reductive citrate cycle in photosynthetic green sulfur bacteria and some chemolithoautotrophs, (3) 3-hydroxypropionate bi-cycle in photosynthetic green nonsulfur bacteria, two variants of 4-hydroxybutyrate pathways in Crenarchaeota called (4) hydroxypropionate-hydroxybutyrate cycle and (5) dicarboxylate-hydroxybutyrate cycle, and (6) reductive acetyl-CoA pathway in methanogenic bacteria.

Modules complete in this genome
* Serine biosynthesis, glycerate-3P => serine (M00020)
* Cysteine biosynthesis, serine => cysteine (M00021)
* Formaldehyde assimilation, ribulose monophosphate pathway (M00345)
* Citrate cycle, first carbon oxidation, oxaloacetate => 2-oxoglutarate (M00010)
* Citrate cycle, second carbon oxidation, 2-oxoglutarate => oxaloacetate (M00011)
* Glycolysis, core module involving three-carbon compounds (M00002)
* Pentose phosphate pathway (Pentose phosphate cycle) (M00004)
* PRPP biosynthesis, ribose-5P => PRPP (M00005)
* Pentose phosphate pathway, oxidative phase, glucose-6P => ribulose-5P (M00006)
* Glycolysis (Embden-Meyerhof pathway), glucose => pyruvate (M00001)
* Pentose phosphate pathway, non-oxidative phase, fructose-6P => ribose-5P (M00007)
* Citrate cycle (TCA cycle, Krebs cycle) (M00009)
* Glycine cleavage system (M00621)
* Phosphate acetyltransferase-acetate kinase pathway, acetyl-CoA => acetate (M00579)
* Pentose phosphate pathway, archaea, fructose-6P => ribose-5P (M00580)
* CAM (Crassulacean acid metabolism), dark (M00168)
* Pyruvate oxidation, pyruvate => acetyl-CoA (M00307)
